Fischerella-sp-NIES-3754 (paromita98/RECONSTRUCTION-OF-GENOME-SCALE-METABOLIC-MODEL): L-lysine degradation X
Organism: an organism or community that the file does not name
9 reactions and 13 genes.

1. L-lysine carboxy-lyase (cadaverine-forming), EC 4.1.1.18
   H+ + L-Lysine → CO2 + Cadaverine  (cytosol)

2. 3-aminopropanal:NAD+ oxidoreductase, EC 1.2.1.3, 1.1.1.70
   2 H+ + NADH + beta-Alanine ⇌ H2O + NAD + 3-Aminopropanal  (cytosol)
   Genes: NZ_AP017305_1_109127_107772 or NZ_AP017305_1_1502088_1500733 or NZ_AP017305_1_2874649_2876100 or NZ_AP017305_1_5547849_5546341 or NZ_AP017305_1_5583298_5581862

3. putrescine:2-oxoglutarate aminotransferase, EC 2.6.1.82
   2-Oxoglutarate + Putrescine → L-Glutamate + 4-Aminobutanal  (cytosol)
   Genes: NZ_AP017305_1_2373248_2374369 or NZ_AP017305_1_2842657_2843817

4. 5-Aminopentanoate:2-oxoglutarate aminotransferase, EC 2.6.1.48
   2-Oxoglutarate + 5-Aminopentanoate ⇌ L-Glutamate + 5-Oxopentanoate  (cytosol)
   Genes: NZ_AP017305_1_2373149_2374363 or NZ_AP017305_1_2842600_2843820

5. glutarate-semialdehyde:NAD+ oxidoreductase, EC 1.2.1.20
   H2O + NAD + 5-Oxopentanoate ⇌ 2 H+ + NADH + Glutarate  (cytosol)
   Genes: NZ_AP017305_1_109127_107763 or NZ_AP017305_1_1818132_1816849 or NZ_AP017305_1_2874649_2876100 or NZ_AP017305_1_5547849_5546341 or NZ_AP017305_1_5583331_5581883

6. 4-aminobutanal:NAD+ 1-oxidoreductase, EC 1.2.1.3, 1.1.1.70
   H2O + NAD + 4-Aminobutanal → 2 H+ + NADH + GABA  (cytosol)
   Genes: NZ_AP017305_1_109127_107772 or NZ_AP017305_1_1502088_1500733 or NZ_AP017305_1_2874649_2876100 or NZ_AP017305_1_5547849_5546341 or NZ_AP017305_1_5583304_5581871

7. rxn05118, EC 2.6.1.82
   4-Aminobutanal ⇌ H2O + 1-Pyrroline  (cytosol)
   Genes: NZ_AP017305_1_2373248_2374369 or NZ_AP017305_1_2842657_2843817

8. 1-pyrroline dehydrogenase, EC 1.2.1.19, 1.5.1.35
   2 H2O + NAD + 1-Pyrroline → 2 H+ + NADH + GABA  (cytosol)

9. succinyl-CoA:3-hydroxy-3-methylglutarate CoA-transferase, EC 2.8.3.13
   Succinyl-CoA + Meglutol ⇌ Succinate + HMG-CoA  (cytosol)

Genes: NZ_AP017305_1_109127_107772, NZ_AP017305_1_1502088_1500733, NZ_AP017305_1_2874649_2876100, NZ_AP017305_1_5547849_5546341, NZ_AP017305_1_5583298_5581862, NZ_AP017305_1_2373248_2374369, NZ_AP017305_1_2842657_2843817, NZ_AP017305_1_2373149_2374363, NZ_AP017305_1_2842600_2843820, NZ_AP017305_1_109127_107763, NZ_AP017305_1_1818132_1816849, NZ_AP017305_1_5583331_5581883, NZ_AP017305_1_5583304_5581871